Riboflavin metabolism in Thermotoga maritima MSB8
Subsystem of KBase model GCF_000008545.1, a genome-scale metabolic model of Thermotoga maritima MSB8. It holds 9 reactions and 5 genes.
The model file names no subsystems; reactions are grouped by the subsystem or pathway that their identifiers have in BiGG, VMH, KEGG or MetaCyc, so a group may be only a fragment of its pathway.

1. D-ribulose 5-phosphate formate-lyase (L-3,4-dihydroxybutan-2-one 4-phosphate-forming), EC 4.1.99.12
   D-Ribulose5-phosphate => Formate + H+ + 3-4-dihydroxy-2-butanone4-phosphate  (cytosol)
   Genes: TM1826

2. 5-amino-6-(D-ribitylamino)uracil butanedionetransferase, EC 2.5.1.78
   4--1-D-Ribitylamino-5-aminouracil + 3-4-dihydroxy-2-butanone4-phosphate <=> 2 H2O + Phosphate + H+ + 6-7-Dimethyl-8--1-D-ribityllumazine  (cytosol)
   Genes: TM1825

3. 6,7-Dimethyl-8-(1-D-ribityl)lumazine:6,7-dimethyl-8-(1-D-ribityl)lumazine 2,3-butanediyltransferase, EC 2.5.1.9
   H+ + 2 6-7-Dimethyl-8--1-D-ribityllumazine => Riboflavin + 4--1-D-Ribitylamino-5-aminouracil  (cytosol)
   Genes: TM1827

4. ATP:riboflavin 5'-phosphotransferase, EC 2.7.1.26
   ATP + Riboflavin <=> ADP + FMN + H+  (cytosol)
   Genes: TM0857

5. ATP:FMN adenylyltransferase, EC 2.7.7.2
   ATP + FMN => PPi + FAD  (cytosol)
   Genes: TM0857

6. GTP 7,8-8,9-dihydrolase (diphosphate-forming), EC 3.5.4.25
   3 H2O + GTP => PPi + Formate + 3 H+ + 2,5-Diamino-6-(5'-phosphoribosylamino)-4-pyrimidineone  (cytosol)
   Genes: TM1826

7. 2,5-Diamino-6-hydroxy-4-(5-phosphoribosylamino)-pyrimidine 2-aminohydrolase, EC 3.5.4.26
   H2O + H+ + 2,5-Diamino-6-(5'-phosphoribosylamino)-4-pyrimidineone => NH3 + 5-Amino-6--5-phosphoribosylaminouracil  (cytosol)
   Genes: TM1828

8. 5-amino-6-(5-phosphoribitylamino)uracil:NADP+ 1'-oxidoreductase, EC 1.1.1.193
   NADP + 5-Amino-6--5-phosphoribitylaminouracil <=> NADPH + H+ + 5-Amino-6--5-phosphoribosylaminouracil  (cytosol)
   Genes: TM1828

9. pyrimidine phosphatase, EC 3.1.3.-, 3.1.3.104
   H2O + 5-Amino-6--5-phosphoribitylaminouracil => Phosphate + 4--1-D-Ribitylamino-5-aminouracil  (cytosol)